Cardiolipin Biosynthesis CL(18:1(9Z)/20:3(11Z,14Z,17Z)/18:1(9Z)/16:0) (SMP0215396)

Organism: Homo sapiens
Category: Metabolite Pathway / Metabolic

Summary
Cardiolipin (CL) is an important component of the inner mitochondrial membrane where it constitutes about 20% of the total lipid composition. It is essential for the optimal function of numerous enzymes that are involved in mitochondrial energy metabolism (Wikipedia). Cardiolipin biosynthesis occurs mainly in the mitochondria, but there also exists an alternative synthesis route for CDP-diacylglycerol that takes place in the endoplasmic reticulum. This second route may supplement this pathway. All membrane-localized enzymes are coloured dark green in the image. First, dihydroxyacetone phosphate (or glycerone phosphate) from glycolysis is used by the cytosolic enzyme glycerol-3-phosphate dehydrogenase [NAD(+)] to synthesize sn-glycerol 3-phosphate. Second, the mitochondrial outer membrane enzyme glycerol-3-phosphate acyltransferase esterifies an acyl-group to the sn-1 position of sn-glycerol 3-phosphate to form 1-acyl-sn-glycerol 3-phosphate (lysophosphatidic acid or LPA). Third, the enzyme 1-acyl-sn-glycerol-3-phosphate acyltransferase converts LPA into phosphatidic acid (PA or 1,2-diacyl-sn-glycerol 3-phosphate) by esterifying an acyl-group to the sn-2 position of the glycerol backbone. PA is then transferred to the inner mitochondrial membrane to continue cardiolipin synthesis. Fourth, magnesium-dependent phosphatidate cytidylyltransferase catalyzes the conversion of PA into CDP-diacylglycerol. Fifth, CDP-diacylglycerol--glycerol-3-phosphate 3-phosphatidyltransferase synthesizes phosphatidylglycerophosphate (PGP). Sixth, phosphatidylglycerophosphatase and protein-tyrosine phosphatase dephosphorylates PGP to form phosphatidylglycerol (PG). Last, cardiolipin synthase catalyzes the synthesis of cardiolipin by transferring a phosphatidyl group from a second CDP-diacylglycerol to PG. It requires a divalent metal cation cofactor.

Reactions among these elements
1. Dihydroxyacetone phosphate + NADH => Glycerol 3-phosphate + NAD; catalyst: Glycerol-3-phosphate dehydrogenase [NAD(+)], cytoplasmic (GPD1)
2. Oleoyl-CoA + Glycerol 3-phosphate => Coenzyme A + LysoPA(18:1(9Z)/0:0); catalyst: Glycerol-3-phosphate acyltransferase (GPAM), glycerol-3-phosphate acyltransferase

Proteins
Glycerol-3-phosphate dehydrogenase [NAD(+)], cytoplasmic (GPD1, P21695); 1-Acyl-sn-glycerol-3-phosphate acyltransferase epsilon (AGPAT5, Q9NUQ2); Phosphatidate cytidylyltransferase 2 (CDS2, O95674); CDP-diacylglycerol--glycerol-3-phosphate 3-phosphatidyltransferase, mitochondrial (PGS1, Q32NB8); Phosphatidylglycerophosphatase and protein-tyrosine phosphatase 1 (PTPMT1, Q8WUK0); Cardiolipin synthase (CRLS1, Q9UJA2); Glycerol-3-phosphate acyltransferase

Genes in the diagram
GPAM

Metabolites
CDP-DG(18:1(9Z)/16:0); Coenzyme A; Cytidine monophosphate; Cytidine triphosphate; Dihydroxyacetone phosphate; Eicosatrienoyl-CoA; Glycerol 3-phosphate; Hydrogen Ion; LysoPA(18:1(9Z)/0:0); NAD; NADH; Oleoyl-CoA; PG(16:0/16:0); Phosphate; Pyrophosphate; Water

References
PMID 16678169, PMID 21173190, PMID 22409430, PMID 18238778, PMID 16460752, PMID 24549054, PMID 7772607, PMID 14702039, PMID 17974005